One subsystem of Generic genome-scale metabolic model of Homo sapiens (QuantitativeBiology/ai-hackathon-humangem), a genome-scale metabolic model of Homo sapiens: 20 reactions and 15 genes.

1. very-long-chain 3-oxoacyl-CoA synthase (malonyl-CoA), EC 2.3.1.199
   H+ + malonyl-CoA + palmitoyl-CoA -> 3-oxooctadecanoyl-CoA + CO2 + CoA  (cytosol)
   Genes: ELOVL5 or ELOVL1 or ELOVL4 or ELOVL3 or ELOVL7 or ELOVL6 or ELOVL2
   Evidence: PMID 16564093, 19505953, 17583696, 12032166, 11567032

2. 3-hydroxyoctadecanoyl-CoA:NADP+ oxidoreductase, EC 1.1.1.330
   3-oxooctadecanoyl-CoA + H+ + NADPH -> 3-hydroxyoctadecanoyl-CoA + NADP+  (cytosol)
   Genes: HSD17B12
   Evidence: PMID 10479480, 12482854

3. very-long-chain (3R)-3-hydroxyacyl-CoA dehydratase (3-hydroxyoctadecanoyl-CoA), EC 4.2.1.134
   3-hydroxyoctadecanoyl-CoA -> (2E)-octadecenoyl-CoA + H2O  (cytosol)
   Genes: HACD3 or HIGD2A or HACD1 or HACD4 or HACD2
   Evidence: PMID 16564093, 4379659

4. octadecanoyl-CoA:NADP+ trans-2-oxidoreductase, EC 1.3.1.93
   (2E)-octadecenoyl-CoA + H+ + NADPH -> NADP+ + stearoyl-CoA  (cytosol)
   Genes: TECR or TECRL
   Evidence: PMID 12482854, 10479480

5. very-long-chain 3-oxoacyl-CoA synthase (malonyl-CoA), EC 2.3.1.199
   H+ + malonyl-CoA + stearoyl-CoA -> 3-oxoeicosanoyl-CoA + CO2 + CoA  (cytosol)
   Genes: ELOVL5 or ELOVL1 or ELOVL4 or ELOVL3 or ELOVL7 or ELOVL6 or ELOVL2
   Evidence: PMID 10479480

6. hydroxysteroid 17-beta dehydrogenase (3-oxoeicosanoyl-CoA), EC 1.1.1.330
   3-oxoeicosanoyl-CoA + H+ + NADPH -> 3-hydroxyeicosanoyl-CoA + NADP+  (cytosol)
   Genes: HSD17B12
   Evidence: PMID 10479480

7. very-long-chain (3R)-3-hydroxyacyl-CoA dehydratase (3-hydroxyeicosanoyl-CoA), EC 4.2.1.134
   3-hydroxyeicosanoyl-CoA -> (2E)-eicosenoyl-CoA + H2O  (cytosol)
   Genes: HACD3 or HIGD2A or HACD1 or HACD4 or HACD2
   Evidence: PMID 10479480

8. very-long-chain enoyl-CoA reductase ((2E)-eicosenoyl-CoA), EC 1.3.1.93
   (2E)-eicosenoyl-CoA + H+ + NADPH -> eicosanoyl-CoA + NADP+  (cytosol)
   Genes: TECR or TECRL
   Evidence: PMID 10479480

9. very-long-chain 3-oxoacyl-CoA synthase (eicosanoyl-CoA), EC 2.3.1.199
   eicosanoyl-CoA + H+ + malonyl-CoA -> 3-oxodocosanoyl-CoA + CO2 + CoA  (cytosol)
   Genes: ELOVL5 or ELOVL1 or ELOVL4 or ELOVL3 or ELOVL7 or ELOVL6 or ELOVL2
   Evidence: PMID 10479480, 19826053

10. hydroxysteroid 17-beta dehydrogenase (3-oxodocosanoyl-CoA), EC 1.1.1.330
   3-oxodocosanoyl-CoA + H+ + NADPH -> 3-hydroxydocosanoyl-CoA + NADP+  (cytosol)
   Genes: HSD17B12
   Evidence: PMID 10479480

11. very-long-chain (3R)-3-hydroxyacyl-CoA dehydratase (3-hydroxydocosanoyl-CoA), EC 4.2.1.134
   3-hydroxydocosanoyl-CoA -> (2E)-docosenoyl-CoA + H2O  (cytosol)
   Genes: HACD3 or HIGD2A or HACD1 or HACD4 or HACD2
   Evidence: PMID 10479480

12. very-long-chain enoyl-CoA reductase ((2E)-docosenoyl-CoA), EC 1.3.1.93
   (2E)-docosenoyl-CoA + H+ + NADPH -> docosanoyl-CoA + NADP+  (cytosol)
   Genes: TECR or TECRL
   Evidence: PMID 10479480

13. very-long-chain 3-oxoacyl-CoA synthase (docosanoyl-CoA), EC 2.3.1.199
   docosanoyl-CoA + H+ + malonyl-CoA -> 3-oxotetracosanoyl-CoA + CO2 + CoA  (cytosol)
   Genes: ELOVL5 or ELOVL1 or ELOVL4 or ELOVL3 or ELOVL7 or ELOVL6 or ELOVL2
   Evidence: PMID 10479480

14. hydroxysteroid 17-beta dehydrogenase (3-oxotetracosanoyl-CoA), EC 1.1.1.330
   3-oxotetracosanoyl-CoA + H+ + NADPH -> 3-hydroxytetracosanoyl-CoA + NADP+  (cytosol)
   Genes: HSD17B12
   Evidence: PMID 10479480

15. very-long-chain (3R)-3-hydroxyacyl-CoA dehydratase (3-hydroxytetracosanoyl-CoA), EC 4.2.1.134
   3-hydroxytetracosanoyl-CoA -> (2E)-tetracosenoyl-CoA + H2O  (cytosol)
   Genes: HACD3 or HIGD2A or HACD1 or HACD4 or HACD2
   Evidence: PMID 10479480

16. very-long-chain enoyl-CoA reductase ((2E)-tetracosenoyl-CoA), EC 1.3.1.93
   (2E)-tetracosenoyl-CoA + H+ + NADPH -> NADP+ + tetracosanoyl-CoA  (cytosol)
   Genes: TECR or TECRL
   Evidence: PMID 10479480

17. very-long-chain 3-oxoacyl-CoA synthase (malonyl-CoA), EC 2.3.1.199
   H+ + malonyl-CoA + tetracosanoyl-CoA -> 3-oxohexacosanoyl-CoA + CO2 + CoA  (cytosol)
   Genes: ELOVL5 or ELOVL1 or ELOVL4 or ELOVL3 or ELOVL7 or ELOVL6 or ELOVL2
   Evidence: PMID 18728184, 16036915

18. hydroxysteroid 17-beta dehydrogenase (3-oxohexacosanoyl-CoA), EC 1.1.1.330
   3-oxohexacosanoyl-CoA + H+ + NADPH -> 3-hydroxyhexacosanoyl-CoA + NADP+  (cytosol)
   Genes: HSD17B12

19. very-long-chain (3R)-3-hydroxyacyl-CoA dehydratase (3-hydroxyhexacosanoyl-CoA), EC 4.2.1.134
   3-hydroxyhexacosanoyl-CoA -> (2E)-hexacosenoyl-CoA + H2O  (cytosol)
   Genes: HACD3 or HIGD2A or HACD1 or HACD4 or HACD2

20. very-long-chain enoyl-CoA reductase ((2E)-hexacosenoyl-CoA), EC 1.3.1.93
   (2E)-hexacosenoyl-CoA + H+ + NADPH -> hexacosanoyl-CoA + NADP+  (cytosol)
   Genes: TECR or TECRL

Genes: ELOVL5, ELOVL1, ELOVL4, ELOVL3, ELOVL7, ELOVL6, ELOVL2, HSD17B12, HACD3, HIGD2A, HACD1, HACD4, HACD2, TECR, TECRL

Subsystem: Fatty acid elongation (even-chain)